One subsystem of Path2Models BMID000000141911, a genome-scale metabolic model of Acidianus hospitalis (strain W1): 3 reactions and 4 genes.
The model assigns no subsystems; reactions are grouped by the KEGG pathway of their KEGG reaction, so a group may be only a fragment of its pathway. Arrows are two-way because the pipeline did not curate directions.

- (6R)-5,10-methylenetetrahydrofolate + H2O + glycine <=> L-serine + (6S)-5,6,7,8-tetrahydrofolate in the intracellular. 5,10-Methylenetetrahydrofolate:glycine hydroxymethyltransferase (EC 2.1.2.1), encoded by glyA or gcvT or MetaCyc_GHY6_1350_MONOMER.
- H2O + gamma-Glutamyl-beta-cyanoalanine <=> H(+) + 3-cyano-L-alaninate + L-glutamate in the intracellular. (5-Glutamyl)-peptide:amino-acid 5-glutamyltransferase (EC 2.3.2.2), encoded by AHOS_RS05570.
- H2O + gamma-glutamyl-beta-aminopropiononitrile <=> β-aminopropionitrile + L-glutamate in the intracellular. gamma-Glutamyl-beta-aminopropiononitrile amidohydrolase (EC 2.3.2.2), encoded by AHOS_RS05570.

Genes: glyA, gcvT, MetaCyc_GHY6_1350_MONOMER, AHOS_RS05570

Subsystem: Cyanoamino acid metabolism